Valine, leucine and isoleucine biosynthesis in Gardnerella vaginalis JCP8151B
Subsystem of 1261068.4 (emmamglass/bacterialvaginosis_interactions), a genome-scale metabolic model of Gardnerella vaginalis JCP8151B. It holds 3 reactions and 3 genes.
The model file names no subsystems; reactions are grouped by the subsystem or pathway that their identifiers have in BiGG, VMH, KEGG or MetaCyc, so a group may be only a fragment of its pathway.
Gene identifiers with a prefix, such as gvh:HMPREF9231_0108, appear to be sequence matches in KEGG and can belong to other species.

1. Valine--Pyruvate Aminotransferase (rxn29946_c), EC 2.6.1.66
   L-Valine + Pyruvate <=> 3-Methyl-2-oxobutanoate + L-Alanine  (cytosol)
   Genes: gvh:HMPREF9231_0108 or gvg:HMPREF0421_20798

2. Acetolactate Synthase (rxn27667_c), EC 2.2.1.6
   Pyruvate + H+ + 2-Oxobutyrate <=> CO2 + 2-Aceto-2-hydroxybutanoate  (cytosol)
   Genes: gvg:HMPREF0421_20896

3. (S)-2-acetolactate pyruvate-lyase (carboxylating) (rxn30334_c), EC 2.2.1.6, 4.1.3.18
   2 Pyruvate + H+ => CO2 + (2S)-2-hydroxy-2-methyl-3-oxobutanoate  (cytosol)
   Genes: gvg:HMPREF0421_20896

Genes: gvh:HMPREF9231_0108, gvg:HMPREF0421_20798, gvg:HMPREF0421_20896